Gut microbiome atlas model msp_0519: Nitrotoluene degradation
Organism: Prevotella sp. CAG:924 (metagenomic species pangenome msp_0519)
3 reactions.
The model file names no subsystems; reactions are grouped by the subsystem or pathway that their identifiers have in BiGG, VMH, KEGG or MetaCyc, so a group may be only a fragment of its pathway.

- 2 NADPH + 2 H+ + Trinitrotoluene -> H2O + 2 NADP + 4-Hydroxylamino-2,6-dinitrotoluene in the cytosol. rxn07804 (EC 1.-.-.-), no gene assigned.
- 2 NADH + 2 H+ + Trinitrotoluene -> H2O + 2 NAD + 4-Hydroxylamino-2,6-dinitrotoluene in the cytosol. rxn07807 (EC 1.-.-.-), no gene assigned.
- 2 NADH + 2 H+ + Trinitrotoluene <-> H2O + 2 NAD + 2-Hydroxylamino-4,6-dinitrotoluene in the cytosol. rxn07832 (EC 1.-.-.-), no gene assigned.